One subsystem of ModelinRefCondition_atocophe_c (bgoli/cbmpy-dev), a genome-scale metabolic model of an organism or community that the file does not name: 19 reactions.
The model file names no subsystems; reactions are grouped by the subsystem or pathway that their identifiers have in BiGG, VMH, KEGG or MetaCyc, so a group may be only a fragment of its pathway.

1. tyrosine transaminase, EC 2.6.1.1, 2.6.1.5, 2.6.1.57
   2-Oxoglutarate + L-Tyrosine ⇌ 3-(4-Hydroxyphenyl)pyruvate + L-Glutamate  (cytosol)

2. phenylalanine transaminase, EC 2.6.1.1, 2.6.1.5, 2.6.1.57
   2-Oxoglutarate + L-Phenylalanine ⇌ L-Glutamate + Phenylpyruvate  (cytosol)

3. shikimate kinase, EC 2.7.1.71
   ATP + Shikimate → ADP + H+ + Shikimate 5-phosphate  (cytosol)

4. chorismate synthase, EC 4.2.3.5
   5-O-(1-Carboxyvinyl)-3-phosphoshikimate → Phosphate + chorismate  (cytosol)

5. anthranilate synthase, EC 4.1.3.27
   L-Glutamine + chorismate → H+ + L-Glutamate + Pyruvate + Anthranilate  (cytosol)

6. anthranilate phosphoribosyltransferase, EC 2.4.2.18
   5-Phospho-alpha-D-ribose 1-diphosphate + Anthranilate → Diphosphate + N-(5-Phospho-D-ribosyl)anthranilate  (cytosol)

7. phosphoribosylanthranilate isomerase (irreversible), EC 5.3.1.24
   N-(5-Phospho-D-ribosyl)anthranilate → 1-(2-Carboxyphenylamino)-1-deoxy-D-ribulose 5-phosphate  (cytosol)

8. indole-3-glycerol-phosphate synthase, EC 4.1.1.48
   H+ + 1-(2-Carboxyphenylamino)-1-deoxy-D-ribulose 5-phosphate → CO2 + H2O + C'-(3-Indolyl)-glycerol 3-phosphate  (cytosol)

9. Tryptophan synthase (indoleglycerol phosphate), EC 4.1.2.8, 4.2.1.20
   C'-(3-Indolyl)-glycerol 3-phosphate → Glyceraldehyde 3-phosphate + Indole  (cytosol)

10. Tryptophan synthase (indole), EC 4.2.1.122, 4.2.1.20
   Indole + L-Serine ⇌ L-Tryptophan + H2O  (cytosol)

11. tryptophan synthase (indoleglycerol phosphate), EC 4.2.1.20
   L-Serine + C'-(3-Indolyl)-glycerol 3-phosphate → H2O + Glyceraldehyde 3-phosphate + L-Tryptophan  (cytosol)

12. chorismate mutase, EC 5.4.99.5
   chorismate → Prephenate  (cytosol)

13. prephenate dehydratase, EC 4.2.1.51, 4.2.1.91
   H+ + Prephenate → CO2 + H2O + Phenylpyruvate  (cytosol)

14. prephenate dehydrogenase, EC 1.3.1.12
   NAD+ + Prephenate → NADH + 3-(4-Hydroxyphenyl)pyruvate + CO2  (cytosol)

15. amidase, EC 3.5.1.4
   H2O + Indole-3-acetamide → Ammonium + Indole-3-acetate  (cytosol)

16. amidase, EC 3.5.1.11, 3.5.1.4
   H2O + 2-Phenylacetamide → Ammonium + Phenylacetic acid  (cytosol)

17. 3-deoxy-D-arabino-heptulosonate 7-phosphate synthetase, EC 2.5.1.54
   H2O + D-Erythrose 4-phosphate + Phosphoenolpyruvate → Phosphate + 2-Dehydro-3-deoxy-D-arabino-heptonate 7-phosphate  (cytosol)

18. 3-dehydroquinate synthase, EC 4.2.3.4
   2-Dehydro-3-deoxy-D-arabino-heptonate 7-phosphate → Phosphate + 3-Dehydroquinate  (cytosol)

19. 3-dehydroquinate dehydratase, irreversible, EC 4.2.1.10
   3-Dehydroquinate → H2O + 3-Dehydroshikimate  (cytosol)

Subsystem: Tyrosine, Tryptophan, and Phenylalanine Metabolism